Transport, periplasmatic in Escherichia coli 178900 (part 1 of 6)
Subsystem of AGORA2 Escherichia coli 178900, a genome-scale metabolic model of Escherichia coli 178900, version 2.01. It holds 1159 reactions.

reaction | equation | compartment | EC | gene rule | PMID
1,5-Diaminopentane diffusion extracellular to periplasm | 1,5-Diaminopentane [extracellular space] <-> 1,5-Diaminopentane [periplasm] | several | - | - | -
Lysine/Cadaverine antiporter, periplasmatic | 1,5-Diaminopentane [cytosol] + H+ [periplasm] + L-lysine [periplasm] <-> 1,5-Diaminopentane [periplasm] + H+ [cytosol] + L-lysine [cytosol] | several | - | - | -
L-lysine reversible transport via proton symport, periplasmatic | H+ [periplasm] + L-lysine [periplasm] <-> H+ [cytosol] + L-lysine [cytosol] | several | - | - | -
L-lysine transport out via proton antiport (cytoplasm to extracellular), periplasmatic | H+ [periplasm] + L-lysine [cytosol] -> H+ [cytosol] + L-lysine [periplasm] | several | - | - | -
L-lysine diffusion extracellular to periplasm | L-lysine [extracellular space] <-> L-lysine [periplasm] | several | - | - | -
1,5-Diaminopentane (cadaverine) export, periplasmatic | 1,5-Diaminopentane [cytosol] -> 1,5-Diaminopentane [periplasm] | several | - | - | -
1-hydroxy S-ibuprofen-glucuronide diffusion extracellular to periplasm | 1-hydroxy S-ibuprofen-glucuronide [extracellular space] <-> 1-hydroxy S-ibuprofen-glucuronide [periplasm] | several | - | - | -
Glucuronate transport in via proton symport (in),1-hydroxy S-ibuprofen-glucuronide, periplasmatic | 1-hydroxy S-ibuprofen-glucuronide [periplasm] + H+ [periplasm] -> 1-hydroxy S-ibuprofen-glucuronide [cytosol] + H+ [cytosol] | several | - | - | -
beta-glucuronidase reaction product export,1-hydroxy S-ibuprofen, periplasmatic | 1-hydroxy S-ibuprofen [cytosol] -> 1-hydroxy S-ibuprofen [periplasm] | several | - | - | -
1-hydroxy S-ibuprofen diffusion extracellular to periplasm | 1-hydroxy S-ibuprofen [extracellular space] <-> 1-hydroxy S-ibuprofen [periplasm] | several | - | - | -
1-OH-midazolam-glucuronide diffusion extracellular to periplasm | 1-OH-midazolam-glucuronide [extracellular space] <-> 1-OH-midazolam-glucuronide [periplasm] | several | - | - | -
Glucuronate transport in via proton symport 1-OH-midazolam-glucuronide, periplasmatic | 1-OH-midazolam-glucuronide [periplasm] + H+ [periplasm] -> 1-OH-midazolam-glucuronide [cytosol] + H+ [cytosol] | several | - | - | -
beta-glucuronidase reaction product export 1-OH-midazolam, periplasmatic | 1-OH-midazolam [cytosol] -> 1-OH-midazolam [periplasm] | several | - | - | -
1-OH-midazolam diffusion extracellular to periplasm | 1-OH-midazolam [extracellular space] <-> 1-OH-midazolam [periplasm] | several | - | - | -
2-Dehydro-3-deoxy-D-gluconate diffusion extracellular to periplasm | 2-Dehydro-3-deoxy-D-gluconate [extracellular space] <-> 2-Dehydro-3-deoxy-D-gluconate [periplasm] | several | - | - | -
2-dehydro-3-deoxy-D-gluconate transport via proton symport, reversible, periplasmatic | 2-Dehydro-3-deoxy-D-gluconate [periplasm] + H+ [periplasm] <-> 2-Dehydro-3-deoxy-D-gluconate [cytosol] + H+ [cytosol] | several | - | - | -
2-Demethylmenaquinone 8 diffusion extracellular to periplasm | 2-Demethylmenaquinone 8 [extracellular space] <-> 2-Demethylmenaquinone 8 [periplasm] | several | - | - | -
2-Demethylmenaquinone 8 uptake via ABC transporter, periplasmatic | 2-Demethylmenaquinone 8 [periplasm] + ATP [cytosol] + H2O [cytosol] -> 2-Demethylmenaquinone 8 [cytosol] + ADP [cytosol] + H+ [cytosol] + phosphate [cytosol] | several | - | - | -
2-hydroxy-atorvastatin-acyl-glucuronide diffusion extracellular to periplasm | 2-hydroxy-atorvastatin-acyl-glucuronide [extracellular space] <-> 2-hydroxy-atorvastatin-acyl-glucuronide [periplasm] | several | - | - | -
Glucuronate transport in via proton symport 2-hydroxy-atorvastatin-acyl-glucuronide, periplasmatic | 2-hydroxy-atorvastatin-acyl-glucuronide [periplasm] + H+ [periplasm] -> 2-hydroxy-atorvastatin-acyl-glucuronide [cytosol] + H+ [cytosol] | several | - | - | -
beta-glucuronidase reaction product export 2-hydroxy-atorvastatin-acid / ortho-hydroxy-atorvastatin acid, periplasmatic | 2-hydroxy-atorvastatin-acid / ortho-hydroxy-atorvastatin acid [cytosol] -> 2-hydroxy-atorvastatin-acid / ortho-hydroxy-atorvastatin acid [periplasm] | several | - | - | -
2-hydroxy-atorvastatin-acid / ortho-hydroxy-atorvastatin acid diffusion extracellular to periplasm | 2-hydroxy-atorvastatin-acid / ortho-hydroxy-atorvastatin acid [extracellular space] <-> 2-hydroxy-atorvastatin-acid / ortho-hydroxy-atorvastatin acid [periplasm] | several | - | - | -
2-hydroxy-atorvastatin-lactone-glucuronide diffusion extracellular to periplasm | 2-hydroxy-atorvastatin-lactone-glucuronide [extracellular space] <-> 2-hydroxy-atorvastatin-lactone-glucuronide [periplasm] | several | - | - | -
Glucuronate transport in via proton symport 2-hydroxy-atorvastatin-lactone-glucuronide, periplasmatic | 2-hydroxy-atorvastatin-lactone-glucuronide [periplasm] + H+ [periplasm] -> 2-hydroxy-atorvastatin-lactone-glucuronide [cytosol] + H+ [cytosol] | several | - | - | -
beta-glucuronidase reaction product export 2-hydroxy-atorvastatin-lactone / ortho-hydroxy-atorvastatin lactone, periplasmatic | 2-hydroxy-atorvastatin-lactone / ortho-hydroxy-atorvastatin lactone [cytosol] -> 2-hydroxy-atorvastatin-lactone / ortho-hydroxy-atorvastatin lactone [periplasm] | several | - | - | -
2-hydroxy-atorvastatin-lactone / ortho-hydroxy-atorvastatin lactone diffusion extracellular to periplasm | 2-hydroxy-atorvastatin-lactone / ortho-hydroxy-atorvastatin lactone [extracellular space] <-> 2-hydroxy-atorvastatin-lactone / ortho-hydroxy-atorvastatin lactone [periplasm] | several | - | - | -
2-hydroxy S-ibuprofen-glucuronide diffusion extracellular to periplasm | 2-hydroxy S-ibuprofen-glucuronide [extracellular space] <-> 2-hydroxy S-ibuprofen-glucuronide [periplasm] | several | - | - | -
Glucuronate transport in via proton symport (in),2-hydroxy S-ibuprofen-glucuronide, periplasmatic | 2-hydroxy S-ibuprofen-glucuronide [periplasm] + H+ [periplasm] -> 2-hydroxy S-ibuprofen-glucuronide [cytosol] + H+ [cytosol] | several | - | - | -
beta-glucuronidase reaction product export,2-hydroxy-S-ibuprofen, periplasmatic | 2-hydroxy-S-ibuprofen [cytosol] -> 2-hydroxy-S-ibuprofen [periplasm] | several | - | - | -
2-hydroxy-S-ibuprofen diffusion extracellular to periplasm | 2-hydroxy-S-ibuprofen [extracellular space] <-> 2-hydroxy-S-ibuprofen [periplasm] | several | - | - | -
2-Hydroxyphenylacetate diffusion extracellular to periplasm | 2-Hydroxyphenylacetate [extracellular space] <-> 2-Hydroxyphenylacetate [periplasm] | several | - | - | -
2-Hydroxyphenylacetate transport in via proton symport reversible, periplasmatic | 2-Hydroxyphenylacetate [periplasm] + H+ [periplasm] <-> 2-Hydroxyphenylacetate [cytosol] + H+ [cytosol] | several | - | - | -
2-Oxobutanoate diffusion extracellular to periplasm | 2-Oxobutanoate [extracellular space] <-> 2-Oxobutanoate [periplasm] | several | - | - | -
2-Oxobutanoate transport via proton symport, reversible, periplasmatic | 2-Oxobutanoate [periplasm] + H+ [periplasm] <-> 2-Oxobutanoate [cytosol] + H+ [cytosol] | several | - | - | -
2-Hydroxy Carbamazepine Glucuronide diffusion extracellular to periplasm | 2-Hydroxy Carbamazepine Glucuronide [extracellular space] <-> 2-Hydroxy Carbamazepine Glucuronide [periplasm] | several | - | - | -
Glucuronate transport in via proton symport 2-Hydroxy Carbamazepine Glucuronide, periplasmatic | 2-Hydroxy Carbamazepine Glucuronide [periplasm] + H+ [periplasm] -> 2-Hydroxy Carbamazepine Glucuronide [cytosol] + H+ [cytosol] | several | - | - | -
beta-glucuronidase reaction product export 2-Hydroxycarbamazepine, periplasmatic | 2-Hydroxycarbamazepine [cytosol] -> 2-Hydroxycarbamazepine [periplasm] | several | - | - | -
2-Hydroxycarbamazepine diffusion extracellular to periplasm | 2-Hydroxycarbamazepine [extracellular space] <-> 2-Hydroxycarbamazepine [periplasm] | several | - | - | -
2-Hydroxymetronidazole Glucuronide diffusion extracellular to periplasm | 2-Hydroxymetronidazole Glucuronide [extracellular space] <-> 2-Hydroxymetronidazole Glucuronide [periplasm] | several | - | - | -
Glucuronate transport in via proton symport 2-Hydroxymetronidazole Glucuronide, periplasmatic | 2-Hydroxymetronidazole Glucuronide [periplasm] + H+ [periplasm] -> 2-Hydroxymetronidazole Glucuronide [cytosol] + H+ [cytosol] | several | - | - | -
beta-glucuronidase reaction product export 2-Hydroxymetronidazole, periplasmatic | 2-Hydroxymetronidazole [cytosol] -> 2-Hydroxymetronidazole [periplasm] | several | - | - | -
2-Hydroxymetronidazole diffusion extracellular to periplasm | 2-Hydroxymetronidazole [extracellular space] <-> 2-Hydroxymetronidazole [periplasm] | several | - | - | -
L-dopa diffusion extracellular to periplasm | L-dopa [extracellular space] <-> L-dopa [periplasm] | several | - | - | -
L-Dopa/Dopamine antiport, periplasmatic | L-dopa [periplasm] + Dopamine [cytosol] <-> L-dopa [cytosol] + Dopamine [periplasm] | several | - | - | -
Dopamine diffusion extracellular to periplasm | Dopamine [extracellular space] <-> Dopamine [periplasm] | several | - | - | -
3-hydroxy S-ibuprofen-glucuronide diffusion extracellular to periplasm | 3-hydroxy S-ibuprofen-glucuronide [extracellular space] <-> 3-hydroxy S-ibuprofen-glucuronide [periplasm] | several | - | - | -
Glucuronate transport in via proton symport (in),3-hydroxy S-ibuprofen-glucuronide, periplasmatic | 3-hydroxy S-ibuprofen-glucuronide [periplasm] + H+ [periplasm] -> 3-hydroxy S-ibuprofen-glucuronide [cytosol] + H+ [cytosol] | several | - | - | -
beta-glucuronidase reaction product export,3-hydroxy S-ibuprofen, periplasmatic | 3-hydroxy S-ibuprofen [cytosol] -> 3-hydroxy S-ibuprofen [periplasm] | several | - | - | -
3-hydroxy S-ibuprofen diffusion extracellular to periplasm | 3-hydroxy S-ibuprofen [extracellular space] <-> 3-hydroxy S-ibuprofen [periplasm] | several | - | - | -
beta-glucuronidase reaction product export 3-methoxy-acetaminophen, periplasmatic | 3-methoxy-acetaminophen [cytosol] -> 3-methoxy-acetaminophen [periplasm] | several | - | - | -
3-methoxy-acetaminophen diffusion extracellular to periplasm | 3-methoxy-acetaminophen [extracellular space] <-> 3-methoxy-acetaminophen [periplasm] | several | - | - | -
3-Hydroxy Carbamazepine Glucuronide diffusion extracellular to periplasm | 3-Hydroxy Carbamazepine Glucuronide [extracellular space] <-> 3-Hydroxy Carbamazepine Glucuronide [periplasm] | several | - | - | -
Glucuronate transport in via proton symport 3-Hydroxy Carbamazepine Glucuronide, periplasmatic | 3-Hydroxy Carbamazepine Glucuronide [periplasm] + H+ [periplasm] -> 3-Hydroxy Carbamazepine Glucuronide [cytosol] + H+ [cytosol] | several | - | - | -
beta-glucuronidase reaction product export 3-Hydroxycarbamazepine, periplasmatic | 3-Hydroxycarbamazepine [cytosol] -> 3-Hydroxycarbamazepine [periplasm] | several | - | - | -
3-Hydroxycarbamazepine diffusion extracellular to periplasm | 3-Hydroxycarbamazepine [extracellular space] <-> 3-Hydroxycarbamazepine [periplasm] | several | - | - | -
3-Hydroxydesloratadine Glucuronide diffusion extracellular to periplasm | 3-Hydroxydesloratadine Glucuronide [extracellular space] <-> 3-Hydroxydesloratadine Glucuronide [periplasm] | several | - | - | -
Glucuronate transport in via proton symport 3-Hydroxydesloratadine Glucuronide, periplasmatic | 3-Hydroxydesloratadine Glucuronide [periplasm] + H+ [periplasm] -> 3-Hydroxydesloratadine Glucuronide [cytosol] + H+ [cytosol] | several | - | - | -
beta-glucuronidase reaction product export 3-Hydroxydesloratadine, periplasmatic | 3-Hydroxydesloratadine [cytosol] -> 3-Hydroxydesloratadine [periplasm] | several | - | - | -
3-Hydroxydesloratadine diffusion extracellular to periplasm | 3-Hydroxydesloratadine [extracellular space] <-> 3-Hydroxydesloratadine [periplasm] | several | - | - | -
3-Hydroxy N-Desethylamiodarone Glucuronide (3-Hydroxy_MDEA_Glc) (M15) diffusion extracellular to periplasm | 3-Hydroxy N-Desethylamiodarone Glucuronide (3-Hydroxy_MDEA_Glc) (M15) [extracellular space] <-> 3-Hydroxy N-Desethylamiodarone Glucuronide (3-Hydroxy_MDEA_Glc) (M15) [periplasm] | several | - | - | -
Glucuronate transport in via proton symport 3-Hydroxy N-Desethylamiodarone Glucuronide (3-Hydroxy_MDEA_Glc) (M15), periplasmatic | 3-Hydroxy N-Desethylamiodarone Glucuronide (3-Hydroxy_MDEA_Glc) (M15) [periplasm] + H+ [periplasm] -> 3-Hydroxy N-Desethylamiodarone Glucuronide (3-Hydroxy_MDEA_Glc) (M15) [cytosol] + H+ [cytosol] | several | - | - | -
beta-glucuronidase reaction product export 3-Hydroxy N-Desethylamiodarone (3-Hydroxy_MDEA) (M8), periplasmatic | 3-Hydroxy N-Desethylamiodarone (3-Hydroxy_MDEA) (M8) [cytosol] -> 3-Hydroxy N-Desethylamiodarone (3-Hydroxy_MDEA) (M8) [periplasm] | several | - | - | -
3-Hydroxy N-Desethylamiodarone (3-Hydroxy_MDEA) (M8) diffusion extracellular to periplasm | 3-Hydroxy N-Desethylamiodarone (3-Hydroxy_MDEA) (M8) [extracellular space] <-> 3-Hydroxy N-Desethylamiodarone (3-Hydroxy_MDEA) (M8) [periplasm] | several | - | - | -
3-Hydroxymorphinan O-Glucuronide diffusion extracellular to periplasm | 3-Hydroxymorphinan O-Glucuronide [extracellular space] <-> 3-Hydroxymorphinan O-Glucuronide [periplasm] | several | - | - | -
Glucuronate transport in via proton symport 3-Hydroxymorphinan O-Glucuronide, periplasmatic | 3-Hydroxymorphinan O-Glucuronide [periplasm] + H+ [periplasm] -> 3-Hydroxymorphinan O-Glucuronide [cytosol] + H+ [cytosol] | several | - | - | -
beta-glucuronidase reaction product export 3-Hydroxymorphinan, periplasmatic | 3-Hydroxymorphinan [cytosol] -> 3-Hydroxymorphinan [periplasm] | several | - | - | -
3-Hydroxymorphinan diffusion extracellular to periplasm | 3-Hydroxymorphinan [extracellular space] <-> 3-Hydroxymorphinan [periplasm] | several | - | - | -
4-Aminobutanoate diffusion extracellular to periplasm | 4-Aminobutanoate [extracellular space] <-> 4-Aminobutanoate [periplasm] | several | - | - | -
4-aminobutyrate reversible transport in via proton symport, irreversible, periplasmatic | 4-Aminobutanoate [periplasm] + H+ [periplasm] -> 4-Aminobutanoate [cytosol] + H+ [cytosol] | several | - | - | -
4-aminobutyrate/glutamate antiport, periplasmatic | 4-Aminobutanoate [cytosol] + L-glutamate [periplasm] <-> 4-Aminobutanoate [periplasm] + L-glutamate [cytosol] | several | - | - | -
4-Aminobenzoate diffusion extracellular to periplasm | 4-Aminobenzoate [extracellular space] <-> 4-Aminobenzoate [periplasm] | several | - | - | -
4-aminobenzoic acid transport via proton symport, periplasmatic | 4-Aminobenzoate [periplasm] + H+ [periplasm] -> 4-Aminobenzoate [cytosol] + H+ [cytosol] | several | - | - | -
4-Dehydroxytempol 1-O-Glucuronide diffusion extracellular to periplasm | 4-Dehydroxytempol 1-O-Glucuronide [extracellular space] <-> 4-Dehydroxytempol 1-O-Glucuronide [periplasm] | several | - | - | -
Glucuronate transport in via proton symport 4-Dehydroxytempol 1-O-Glucuronide, periplasmatic | 4-Dehydroxytempol 1-O-Glucuronide [periplasm] + H+ [periplasm] -> 4-Dehydroxytempol 1-O-Glucuronide [cytosol] + H+ [cytosol] | several | - | - | -
beta-glucuronidase reaction product export 4-Dehydroxytempol, periplasmatic | 4-Dehydroxytempol [cytosol] -> 4-Dehydroxytempol [periplasm] | several | - | - | -
4-Dehydroxytempol diffusion extracellular to periplasm | 4-Dehydroxytempol [extracellular space] <-> 4-Dehydroxytempol [periplasm] | several | - | - | -
4-OH-midazolam-glucuronide diffusion extracellular to periplasm | 4-OH-midazolam-glucuronide [extracellular space] <-> 4-OH-midazolam-glucuronide [periplasm] | several | - | - | -
Glucuronate transport in via proton symport 4-OH-midazolam-glucuronide, periplasmatic | 4-OH-midazolam-glucuronide [periplasm] + H+ [periplasm] -> 4-OH-midazolam-glucuronide [cytosol] + H+ [cytosol] | several | - | - | -
(4-hydroxyphenyl)acetaldehyde diffusion extracellular to periplasm | (4-hydroxyphenyl)acetaldehyde [extracellular space] <-> (4-hydroxyphenyl)acetaldehyde [periplasm] | several | - | - | -
(4-hydroxyphenyl)acetaldehyde transport in via proton symport reversible, periplasmatic | (4-hydroxyphenyl)acetaldehyde [periplasm] + H+ [periplasm] <-> (4-hydroxyphenyl)acetaldehyde [cytosol] + H+ [cytosol] | several | - | - | -
beta-glucuronidase reaction product export 4-OH-midazolam, periplasmatic | 4-OH-midazolam [cytosol] -> 4-OH-midazolam [periplasm] | several | - | - | -
4-OH-midazolam diffusion extracellular to periplasm | 4-OH-midazolam [extracellular space] <-> 4-OH-midazolam [periplasm] | several | - | - | -
4-Hydroxydiclofenac Glucuronide diffusion extracellular to periplasm | 4-Hydroxydiclofenac Glucuronide [extracellular space] <-> 4-Hydroxydiclofenac Glucuronide [periplasm] | several | - | - | -
Glucuronate transport in via proton symport 4-Hydroxydiclofenac Glucuronide, periplasmatic | 4-Hydroxydiclofenac Glucuronide [periplasm] + H+ [periplasm] -> 4-Hydroxydiclofenac Glucuronide [cytosol] + H+ [cytosol] | several | - | - | -
beta-glucuronidase reaction product export 4-Hydroxydiclofenac, periplasmatic | 4-Hydroxydiclofenac [cytosol] -> 4-Hydroxydiclofenac [periplasm] | several | - | - | -
4-Hydroxydiclofenac diffusion extracellular to periplasm | 4-Hydroxydiclofenac [extracellular space] <-> 4-Hydroxydiclofenac [periplasm] | several | - | - | -
4-Hydroxybenzyl Ketoprofen Glucuronide diffusion extracellular to periplasm | 4-Hydroxybenzyl Ketoprofen Glucuronide [extracellular space] <-> 4-Hydroxybenzyl Ketoprofen Glucuronide [periplasm] | several | - | - | -
Glucuronate transport in via proton symport 4-Hydroxybenzyl Ketoprofen Glucuronide, periplasmatic | 4-Hydroxybenzyl Ketoprofen Glucuronide [periplasm] + H+ [periplasm] -> 4-Hydroxybenzyl Ketoprofen Glucuronide [cytosol] + H+ [cytosol] | several | - | - | -
beta-glucuronidase reaction product export 4-Hydroxybenzyl Ketoprofen, periplasmatic | 4-Hydroxybenzyl Ketoprofen [cytosol] -> 4-Hydroxybenzyl Ketoprofen [periplasm] | several | - | - | -
4-Hydroxybenzyl Ketoprofen diffusion extracellular to periplasm | 4-Hydroxybenzyl Ketoprofen [extracellular space] <-> 4-Hydroxybenzyl Ketoprofen [periplasm] | several | - | - | -
4-Hydroxy Levamisole Glucuronide diffusion extracellular to periplasm | 4-Hydroxy Levamisole Glucuronide [extracellular space] <-> 4-Hydroxy Levamisole Glucuronide [periplasm] | several | - | - | -
Glucuronate transport in via proton symport 4-Hydroxy Levamisole Glucuronide, periplasmatic | 4-Hydroxy Levamisole Glucuronide [periplasm] + H+ [periplasm] -> 4-Hydroxy Levamisole Glucuronide [cytosol] + H+ [cytosol] | several | - | - | -
beta-glucuronidase reaction product export 4-Hydroxy Levamisole (M1), periplasmatic | 4-Hydroxy Levamisole (M1) [cytosol] -> 4-Hydroxy Levamisole (M1) [periplasm] | several | - | - | -
4-Hydroxy Levamisole (M1) diffusion extracellular to periplasm | 4-Hydroxy Levamisole (M1) [extracellular space] <-> 4-Hydroxy Levamisole (M1) [periplasm] | several | - | - | -
4-Hydroxymethamphetamine Glucuronide diffusion extracellular to periplasm | 4-Hydroxymethamphetamine Glucuronide [extracellular space] <-> 4-Hydroxymethamphetamine Glucuronide [periplasm] | several | - | - | -
Glucuronate transport in via proton symport 4-Hydroxymethamphetamine Glucuronide, periplasmatic | 4-Hydroxymethamphetamine Glucuronide [periplasm] + H+ [periplasm] -> 4-Hydroxymethamphetamine Glucuronide [cytosol] + H+ [cytosol] | several | - | - | -
beta-glucuronidase reaction product export 4-Hydroxymethamphetamine, periplasmatic | 4-Hydroxymethamphetamine [cytosol] -> 4-Hydroxymethamphetamine [periplasm] | several | - | - | -
4-Hydroxymethamphetamine diffusion extracellular to periplasm | 4-Hydroxymethamphetamine [extracellular space] <-> 4-Hydroxymethamphetamine [periplasm] | several | - | - | -
4-Hydroxypropranolol Glucuronide diffusion extracellular to periplasm | 4-Hydroxypropranolol Glucuronide [extracellular space] <-> 4-Hydroxypropranolol Glucuronide [periplasm] | several | - | - | -
Glucuronate transport in via proton symport 4-Hydroxypropranolol Glucuronide, periplasmatic | 4-Hydroxypropranolol Glucuronide [periplasm] + H+ [periplasm] -> 4-Hydroxypropranolol Glucuronide [cytosol] + H+ [cytosol] | several | - | - | -
beta-glucuronidase reaction product export 4-Hydroxypropanolol, periplasmatic | 4-Hydroxypropanolol [cytosol] -> 4-Hydroxypropanolol [periplasm] | several | - | - | -
4-Hydroxypropanolol diffusion extracellular to periplasm | 4-Hydroxypropanolol [extracellular space] <-> 4-Hydroxypropanolol [periplasm] | several | - | - | -
4-Hydroxy Triazolam Glucuronide diffusion extracellular to periplasm | 4-Hydroxy Triazolam Glucuronide [extracellular space] <-> 4-Hydroxy Triazolam Glucuronide [periplasm] | several | - | - | -
Glucuronate transport in via proton symport 4-Hydroxy Triazolam Glucuronide, periplasmatic | 4-Hydroxy Triazolam Glucuronide [periplasm] + H+ [periplasm] -> 4-Hydroxy Triazolam Glucuronide [cytosol] + H+ [cytosol] | several | - | - | -
beta-glucuronidase reaction product export 4-Hydroxytriazolam, periplasmatic | 4-Hydroxytriazolam [cytosol] -> 4-Hydroxytriazolam [periplasm] | several | - | - | -
4-Hydroxytriazolam diffusion extracellular to periplasm | 4-Hydroxytriazolam [extracellular space] <-> 4-Hydroxytriazolam [periplasm] | several | - | - | -
4-Hydroxyvoriconazole Glucuronide diffusion extracellular to periplasm | 4-Hydroxyvoriconazole Glucuronide [extracellular space] <-> 4-Hydroxyvoriconazole Glucuronide [periplasm] | several | - | - | -
Glucuronate transport in via proton symport 4-Hydroxyvoriconazole Glucuronide, periplasmatic | 4-Hydroxyvoriconazole Glucuronide [periplasm] + H+ [periplasm] -> 4-Hydroxyvoriconazole Glucuronide [cytosol] + H+ [cytosol] | several | - | - | -
beta-glucuronidase reaction product export 4-Hydroxyvoriconazole, periplasmatic | 4-Hydroxyvoriconazole [cytosol] -> 4-Hydroxyvoriconazole [periplasm] | several | - | - | -
4-Hydroxyvoriconazole diffusion extracellular to periplasm | 4-Hydroxyvoriconazole [extracellular space] <-> 4-Hydroxyvoriconazole [periplasm] | several | - | - | -
5-aminosalicylic acid (Mesalamine) diffusion extracellular to periplasm | 5-Aminosalicylic Acid (Mesalamine) [extracellular space] <-> 5-Aminosalicylic Acid (Mesalamine) [periplasm] | several | - | - | -
5-aminosalicylic acid permease, periplasmatic | 5-Aminosalicylic Acid (Mesalamine) [periplasm] <-> 5-Aminosalicylic Acid (Mesalamine) [cytosol] | several | - | - | -
5-Fluorouracil diffusion extracellular to periplasm | 5-Fluorouracil [extracellular space] <-> 5-Fluorouracil [periplasm] | several | - | - | -
5-Fluorouracil transport via Faciliated Diffusion, periplasmatic | 5-Fluorouracil [periplasm] <-> 5-Fluorouracil [cytosol] | several | - | - | -
5-Methyltetrahydrofolate diffusion extracellular to periplasm | 5-Methyltetrahydrofolate [extracellular space] <-> 5-Methyltetrahydrofolate [periplasm] | several | - | - | -
5-hydroxy-fluvastatin-glucuronide diffusion extracellular to periplasm | 5-hydroxy-fluvastatin-glucuronide [extracellular space] <-> 5-hydroxy-fluvastatin-glucuronide [periplasm] | several | - | - | -
Glucuronate transport in via proton symport 5-hydroxy-fluvastatin-glucuronide, periplasmatic | 5-hydroxy-fluvastatin-glucuronide [periplasm] + H+ [periplasm] -> 5-hydroxy-fluvastatin-glucuronide [cytosol] + H+ [cytosol] | several | - | - | -
beta-glucuronidase reaction product export 5-hydroxy-fluvastatin, periplasmatic | 5-hydroxy-fluvastatin [cytosol] -> 5-hydroxy-fluvastatin [periplasm] | several | - | - | -
5-hydroxy-fluvastatin diffusion extracellular to periplasm | 5-hydroxy-fluvastatin [extracellular space] <-> 5-hydroxy-fluvastatin [periplasm] | several | - | - | -
5-Hydroxy-Sulfapyridine-O-Glucuronide diffusion extracellular to periplasm | 5-Hydroxy-Sulfapyridine-O-Glucuronide [extracellular space] <-> 5-Hydroxy-Sulfapyridine-O-Glucuronide [periplasm] | several | - | - | -
Glucuronate transport in via proton symport 5-Hydroxy-Sulfapyridine-O-Glucuronide, periplasmatic | 5-Hydroxy-Sulfapyridine-O-Glucuronide [periplasm] + H+ [periplasm] -> 5-Hydroxy-Sulfapyridine-O-Glucuronide [cytosol] + H+ [cytosol] | several | - | - | -
beta-glucuronidase reaction product export 5-Hydroxy-Sulfapyridine, periplasmatic | 5-Hydroxy-Sulfapyridine [cytosol] -> 5-Hydroxy-Sulfapyridine [periplasm] | several | - | - | -
5-Hydroxy-Sulfapyridine diffusion extracellular to periplasm | 5-Hydroxy-Sulfapyridine [extracellular space] <-> 5-Hydroxy-Sulfapyridine [periplasm] | several | - | - | -
6-beta-OH-gliclazide-glucuronide diffusion extracellular to periplasm | 6-beta-OH-gliclazide-glucuronide [extracellular space] <-> 6-beta-OH-gliclazide-glucuronide [periplasm] | several | - | - | -
Glucuronate transport in via proton symport 6-beta-OH-gliclazide-glucuronide, periplasmatic | 6-beta-OH-gliclazide-glucuronide [periplasm] + H+ [periplasm] -> 6-beta-OH-gliclazide-glucuronide [cytosol] + H+ [cytosol] | several | - | - | -
beta-glucuronidase reaction product export 6-beta-OH-gliclazide, periplasmatic | 6-beta-OH-gliclazide [cytosol] -> 6-beta-OH-gliclazide [periplasm] | several | - | - | -
6-beta-OH-gliclazide diffusion extracellular to periplasm | 6-beta-OH-gliclazide [extracellular space] <-> 6-beta-OH-gliclazide [periplasm] | several | - | - | -
6-hydroxy-fluvastatin-glucuronide diffusion extracellular to periplasm | 6-hydroxy-fluvastatin-glucuronide [extracellular space] <-> 6-hydroxy-fluvastatin-glucuronide [periplasm] | several | - | - | -
Glucuronate transport in via proton symport 6-hydroxy-fluvastatin-glucuronide, periplasmatic | 6-hydroxy-fluvastatin-glucuronide [periplasm] + H+ [periplasm] -> 6-hydroxy-fluvastatin-glucuronide [cytosol] + H+ [cytosol] | several | - | - | -
beta-glucuronidase reaction product export 6-hydroxy-fluvastatin, periplasmatic | 6-hydroxy-fluvastatin [cytosol] -> 6-hydroxy-fluvastatin [periplasm] | several | - | - | -
6-hydroxy-fluvastatin diffusion extracellular to periplasm | 6-hydroxy-fluvastatin [extracellular space] <-> 6-hydroxy-fluvastatin [periplasm] | several | - | - | -
7-Aminoclonazepam diffusion extracellular to periplasm | 7-Aminoclonazepam [extracellular space] <-> 7-Aminoclonazepam [periplasm] | several | - | - | -
7-beta-OH-gliclazide-glucuronide diffusion extracellular to periplasm | 7-beta-OH-gliclazide-glucuronide [extracellular space] <-> 7-beta-OH-gliclazide-glucuronide [periplasm] | several | - | - | -
Glucuronate transport in via proton symport (in),7-beta-OH-gliclazide-glucuronide, periplasmatic | 7-beta-OH-gliclazide-glucuronide [periplasm] + H+ [periplasm] -> 7-beta-OH-gliclazide-glucuronide [cytosol] + H+ [cytosol] | several | - | - | -
beta-glucuronidase reaction product export,7-beta-OH-gliclazide, periplasmatic | 7-beta-OH-gliclazide [cytosol] -> 7-beta-OH-gliclazide [periplasm] | several | - | - | -
7-beta-OH-gliclazide diffusion extracellular to periplasm | 7-beta-OH-gliclazide [extracellular space] <-> 7-beta-OH-gliclazide [periplasm] | several | - | - | -
7-Dehydrochenodeoxycholate diffusion extracellular to periplasm | 7-Dehydrochenodeoxycholate [extracellular space] <-> 7-Dehydrochenodeoxycholate [periplasm] | several | - | - | -
3alpha,12alpha-Dihydroxy-7-oxo-5beta-cholanate diffusion extracellular to periplasm | 3alpha,12alpha-Dihydroxy-7-oxo-5beta-cholanate [extracellular space] <-> 3alpha,12alpha-Dihydroxy-7-oxo-5beta-cholanate [periplasm] | several | - | - | -
Bile acid transport, 7-Dehydrocholate, periplasmatic | 3alpha,12alpha-Dihydroxy-7-oxo-5beta-cholanate [periplasm] + H+ [periplasm] <-> 3alpha,12alpha-Dihydroxy-7-oxo-5beta-cholanate [cytosol] + H+ [cytosol] | several | - | - | -
7-hydroxy-Efavirenz Glucuronide diffusion extracellular to periplasm | 7-hydroxy-Efavirenz Glucuronide [extracellular space] <-> 7-hydroxy-Efavirenz Glucuronide [periplasm] | several | - | - | -
Glucuronate transport in via proton symport 7-hydroxy-Efavirenz Glucuronide, periplasmatic | 7-hydroxy-Efavirenz Glucuronide [periplasm] + H+ [periplasm] -> 7-hydroxy-Efavirenz Glucuronide [cytosol] + H+ [cytosol] | several | - | - | -
beta-glucuronidase reaction product export 7-hydroxy-Efavirenz, periplasmatic | 7-hydroxy-Efavirenz [cytosol] -> 7-hydroxy-Efavirenz [periplasm] | several | - | - | -
7-hydroxy-Efavirenz diffusion extracellular to periplasm | 7-hydroxy-Efavirenz [extracellular space] <-> 7-hydroxy-Efavirenz [periplasm] | several | - | - | -
8,14-Dihydroxyefavirenz Glucuronide diffusion extracellular to periplasm | 8,14-Dihydroxyefavirenz Glucuronide [extracellular space] <-> 8,14-Dihydroxyefavirenz Glucuronide [periplasm] | several | - | - | -
Glucuronate transport in via proton symport 8 14-Dihydroxyefavirenz Glucuronide, periplasmatic | 8,14-Dihydroxyefavirenz Glucuronide [periplasm] + H+ [periplasm] -> 8,14-Dihydroxyefavirenz Glucuronide [cytosol] + H+ [cytosol] | several | - | - | -
beta-glucuronidase reaction product export 8 14-Dihydroxyefavirenz, periplasmatic | 8,14-Dihydroxyefavirenz [cytosol] -> 8,14-Dihydroxyefavirenz [periplasm] | several | - | - | -
8,14-Dihydroxyefavirenz diffusion extracellular to periplasm | 8,14-Dihydroxyefavirenz [extracellular space] <-> 8,14-Dihydroxyefavirenz [periplasm] | several | - | - | -
8-hydroxy-Efavirenz Glucuronide diffusion extracellular to periplasm | 8-hydroxy-Efavirenz Glucuronide [extracellular space] <-> 8-hydroxy-Efavirenz Glucuronide [periplasm] | several | - | - | -
Glucuronate transport in via proton symport 8-hydroxy-Efavirenz Glucuronide, periplasmatic | 8-hydroxy-Efavirenz Glucuronide [periplasm] + H+ [periplasm] -> 8-hydroxy-Efavirenz Glucuronide [cytosol] + H+ [cytosol] | several | - | - | -
beta-glucuronidase reaction product export 8-hydroxy-Efavirenz, periplasmatic | 8-hydroxy-Efavirenz [cytosol] -> 8-hydroxy-Efavirenz [periplasm] | several | - | - | -
8-hydroxy-Efavirenz diffusion extracellular to periplasm | 8-hydroxy-Efavirenz [extracellular space] <-> 8-hydroxy-Efavirenz [periplasm] | several | - | - | -
N-Acetyl-5-Aminosalicylic Acid permease, periplasmatic | N-Acetyl-5-Aminosalicylic Acid [cytosol] <-> N-Acetyl-5-Aminosalicylic Acid [periplasm] | several | - | - | -
N-Acetyl-5-Aminosalicylic Acid diffusion extracellular to periplasm | N-Acetyl-5-Aminosalicylic Acid [extracellular space] <-> N-Acetyl-5-Aminosalicylic Acid [periplasm] | several | - | - | -
acetoacetate diffusion extracellular to periplasm | Acetoacetate [extracellular space] <-> Acetoacetate [periplasm] | several | - | - | -
Acetoacetate Transport via Proton Symport, periplasmatic | Acetoacetate [periplasm] + H+ [periplasm] <-> Acetoacetate [cytosol] + H+ [cytosol] | several | - | - | -
acetaldehyde diffusion extracellular to periplasm | Acetaldehyde [extracellular space] <-> Acetaldehyde [periplasm] | several | - | - | -
Acetaldehyde Reversible Transport, periplasmatic | Acetaldehyde [periplasm] <-> Acetaldehyde [cytosol] | several | - | - | -
N-acetyl-D-glucosamine diffusion extracellular to periplasm | N-acetyl-D-glucosamine [extracellular space] <-> N-acetyl-D-glucosamine [periplasm] | several | - | - | -
N-Acetyl-D-glucosamine transport via PEP:Pyr PTS, periplasmatic | N-acetyl-D-glucosamine [periplasm] + Phosphoenolpyruvate [cytosol] -> N-acetyl-D-glucosamine 6-phosphate(2-) [cytosol] + Pyruvate [cytosol] | several | - | - | -
N-Acetylisoniazid permease, periplasmatic | N-Acetylisoniazid [cytosol] <-> N-Acetylisoniazid [periplasm] | several | - | - | -
N-Acetylisoniazid diffusion extracellular to periplasm | N-Acetylisoniazid [extracellular space] <-> N-Acetylisoniazid [periplasm] | several | - | - | -
Acetaminophen glucuronide diffusion extracellular to periplasm | Acetaminophen glucuronide [extracellular space] <-> Acetaminophen glucuronide [periplasm] | several | - | - | -
Glucuronate transport in via proton symport Acetaminophen glucuronide, periplasmatic | Acetaminophen glucuronide [periplasm] + H+ [periplasm] -> Acetaminophen glucuronide [cytosol] + H+ [cytosol] | several | - | - | -
Acetaminophen Glucuronide diffusion extracellular to periplasm | Acetaminophen Glucuronide [extracellular space] <-> Acetaminophen Glucuronide [periplasm] | several | - | - | -
Glucuronate transport in via proton symport Acetaminophen Glucuronide, periplasmatic | Acetaminophen Glucuronide [periplasm] + H+ [periplasm] -> Acetaminophen Glucuronide [cytosol] + H+ [cytosol] | several | - | - | -
beta-glucuronidase reaction product export Acetaminophen, periplasmatic | acetaminophen/ paracetamol [cytosol] -> acetaminophen/ paracetamol [periplasm] | several | - | - | -
acetaminophen/ paracetamol diffusion extracellular to periplasm | acetaminophen/ paracetamol [extracellular space] <-> acetaminophen/ paracetamol [periplasm] | several | - | - | -
Acetyl 4-Aminobenzoylglycine Glucuronide diffusion extracellular to periplasm | Acetyl 4-Aminobenzoylglycine Glucuronide [extracellular space] <-> Acetyl 4-Aminobenzoylglycine Glucuronide [periplasm] | several | - | - | -
Glucuronate transport in via proton symport Acetyl 4-Aminobenzoylglycine Glucuronide, periplasmatic | Acetyl 4-Aminobenzoylglycine Glucuronide [periplasm] + H+ [periplasm] -> Acetyl 4-Aminobenzoylglycine Glucuronide [cytosol] + H+ [cytosol] | several | - | - | -
beta-glucuronidase reaction product export Acetyl 4-Aminobenzoylglycine, periplasmatic | Acetyl 4-Aminobenzoylglycine [cytosol] -> Acetyl 4-Aminobenzoylglycine [periplasm] | several | - | - | -
Acetyl 4-Aminobenzoylglycine diffusion extracellular to periplasm | Acetyl 4-Aminobenzoylglycine [extracellular space] <-> Acetyl 4-Aminobenzoylglycine [periplasm] | several | - | - | -
acetate diffusion extracellular to periplasm | Acetate [extracellular space] <-> Acetate [periplasm] | several | - | - | -
acetate transporter, periplasmatic | Acetate [periplasm] <-> Acetate [cytosol] | several | - | - | -
Adenosine diffusion extracellular to periplasm | Adenosine [extracellular space] <-> Adenosine [periplasm] | several | - | - | -
Adenosine Transport Cnt3, periplasmatic | Adenosine [periplasm] + H+ [periplasm] <-> Adenosine [cytosol] + H+ [cytosol] | several | - | - | -
Adenosylcobalamin diffusion extracellular to periplasm | Adenosylcobalamin [extracellular space] <-> Adenosylcobalamin [periplasm] | several | - | - | -
Adenosylcobalamin transport via ABC system, periplasmatic | Adenosylcobalamin [periplasm] + ATP [cytosol] + H2O [cytosol] -> Adenosylcobalamin [cytosol] + ADP [cytosol] + H+ [cytosol] + phosphate [cytosol] | several | - | - | -
Release of B12 by SIMPle Diffusion, periplasmatic | Adenosylcobalamin [cytosol] -> Adenosylcobalamin [periplasm] | several | - | - | -
2-Oxoglutarate diffusion extracellular to periplasm | 2-Oxoglutarate [extracellular space] <-> 2-Oxoglutarate [periplasm] | several | - | - | -